Vitamin B6 metabolism in Bacteroides eggerthii 1_2_48FAA
Subsystem of AGORA 1.03 Bacteroides eggerthii 1_2_48FAA, a genome-scale metabolic model of Bacteroides eggerthii 1_2_48FAA. It holds 11 reactions and 7 genes.

1. Erythrose 4-phosphate dehydrogenase (E4PD), EC 1.2.1.72
   D-Erythrose 4-phosphate + H2O + NAD+ ⇌ 4-Phospho-D-erythronate + 2 H+ + NADH  (cytosol)
   Genes: 665953.3.peg.3959

2. Erythronate 4-phosphate (4per) dehydrogenase (PERD), EC 1.1.1.290
   4-Phospho-D-erythronate + NAD+ ⇌ H+ + NADH + 2-Oxo-3-hydroxy-4-phosphobutanoate  (cytosol)
   Genes: 665953.3.peg.899

3. O-Phospho-4-hydroxy-L-threonine:2-oxoglutarate aminotransferase (OHPBAT), EC 2.6.1.52
   L-glutamate(1-) + 2-Oxo-3-hydroxy-4-phosphobutanoate ⇌ 2-Oxoglutarate + O-Phospho-4-hydroxy-L-threonine  (cytosol)
   Genes: 665953.3.peg.2413

4. 4-Hydroxy-L-threonine synthase (4HTHRS), EC 4.2.3, 4.2.3.1
   H2O + O-Phospho-4-hydroxy-L-threonine → 4-Hydroxy-L-threonine + phosphate  (cytosol)
   Genes: 665953.3.peg.1227

5. Pyridoxine 5-phosphate synthase (PDX5PS)
   1-deoxy-D-xylulose 5-phosphate + NAD+ + O-Phospho-4-hydroxy-L-threonine → CO2 + 2 H2O + H+ + NADH + Pyridoxine 5-phosphate + phosphate  (cytosol)
   Genes: 665953.3.peg.2000

6. Pyridoxine 5-Phosphate Oxidase (PDX5PO)
   O2 + Pyridoxine 5-phosphate → Hydrogen peroxide + Pyridoxal 5-phosphate  (cytosol)
   Genes: 665953.3.peg.607

7. pyridoxine 5-phosphate oxidase (anaerboic (PDX5PO2)
   NAD+ + Pyridoxine 5-phosphate → H+ + NADH + Pyridoxal 5-phosphate  (cytosol)
   Genes: 665953.3.peg.607

8. NAD-dependent threonine 4-phosphate dehydrogenase (PHTHRDH)
   NAD+ + O-Phospho-4-hydroxy-L-threonine ⇌ 2-Amino-3-oxo-4-phosphonooxybutyrate + H+ + NADH  (cytosol)
   Genes: 665953.3.peg.2224

9. 4-hydroxythreonine-4-phosphate dehydrogenase (AMOPBHL)
   2-Amino-3-oxo-4-phosphonooxybutyrate + H+ → 3-Amino-2-oxopropyl phosphate + CO2  (cytosol)

10. pyridoxine 5-phosphate synthase (PDX5PSYN)
   3-Amino-2-oxopropyl phosphate + 1-deoxy-D-xylulose 5-phosphate → 2 H2O + H+ + Pyridoxine 5-phosphate + phosphate  (cytosol)
   Genes: 665953.3.peg.2000

11. Pyridoxamine 5-Phosphate Oxidase (PYAM5POr)
   H2O + O2 + Pyridoxamine 5-phosphate → Hydrogen peroxide + Ammonium + Pyridoxal 5-phosphate  (cytosol)
   Genes: 665953.3.peg.607

Genes: 665953.3.peg.1227, 665953.3.peg.3959, 665953.3.peg.2413, 665953.3.peg.607, 665953.3.peg.2000, 665953.3.peg.899, 665953.3.peg.2224